Tryptophan metabolism in Kingella kingae
Subsystem of 504.11 (emmamglass/PATHGENN), a genome-scale metabolic model of Kingella kingae. It holds 3 reactions and 4 genes.
The model file names no subsystems; reactions are grouped by the subsystem or pathway that their identifiers have in BiGG, VMH, KEGG or MetaCyc, so a group may be only a fragment of its pathway.
Identifiers like lagg:B0E33_10030 are KEGG genes, often of other species, which seem to stand in for this genome's matching genes.

1. Indole Acetamide Hydrolase (rxn38702_c), EC 3.5.1.4
   Indole-3-acetamide + H2O -> Indoleacetate + NH3  (cytosol)
   Genes: lagg:B0E33_10030 or vei:Veis_0353

2. 2-Aminomuconate Aminohydrolase (rxn02743_c), EC 3.5.99.5
   o-Aminomuconate + H2O -> 4-Oxalocrotonate + NH3  (cytosol)
   Genes: lrz:BJI69_00890

3. 2-Oxoadipate Dehydrogenase Complex (rxn33618_c), EC 1.2.4.2, 1.8.1.4, 2.3.1.61
   2-Oxoadipate + NAD + CoA <-> Glutaryl-CoA + NADH + CO2  (cytosol)
   Genes: kki:KKKWG1_1547